One subsystem of AGORA2 Bacillus cereus VD140, a genome-scale metabolic model of Bacillus cereus VD140, version 2.01: 190 reactions and 238 genes (part 1 of 2).

1. 2-Hydroxyphenylacetate transport in via proton symport reversible
   2-Hydroxyphenylacetate [extracellular space] + proton [extracellular space] <=> 2-Hydroxyphenylacetate [cytosol] + proton [cytosol]

2. 2-Oxobutanoate transport via proton symport, reversible
   2-Oxobutanoate [extracellular space] + proton [extracellular space] <=> 2-Oxobutanoate [cytosol] + proton [cytosol]

3. 5-aminosalicylic acid permease
   5-Aminosalicylic Acid (Mesalamine) [extracellular space] <=> 5-Aminosalicylic Acid (Mesalamine) [cytosol]

4. 5-Fluorouracil transport via Faciliated Diffusion
   5-Fluorouracil [extracellular space] <=> 5-Fluorouracil [cytosol]
   Genes: 1053235.3.4808.peg

5. Transport of 4-Aminobutyrate  via Proton Symport, Reversible
   4-Aminobutanoate [extracellular space] + proton [extracellular space] <=> 4-Aminobutanoate [cytosol] + proton [cytosol]
   Genes: IIY_RS18625
   MetaNetX MNXR94994

6. N-Acetyl-5-Aminosalicylic Acid permease
   N-Acetyl-5-Aminosalicylic Acid [cytosol] <=> N-Acetyl-5-Aminosalicylic Acid [extracellular space]

7. Acetoacetate Transport via Proton Symport
   Acetoacetate [extracellular space] + proton [extracellular space] <=> Acetoacetate [cytosol] + proton [cytosol]
   Genes: IIY_RS16395
   MetaNetX MNXR95207

8. Acetaldehyde Reversible Transport
   Acetaldehyde [extracellular space] <=> Acetaldehyde [cytosol]
   MetaNetX MNXR95212

9. N-Acetyl-D-glucosamine transport via PEP:Pyr PTS, EC 2.7.1.69
   N-acetyl-D-glucosamine [extracellular space] + Phosphoenolpyruvate [cytosol] => N-acetyl-D-glucosamine 6-phosphate(2-) [cytosol] + Pyruvate [cytosol]
   Genes: (IIY_RS20390 or IIY_RS00920) and IIY_RS20380 and unknown gene and (IIY_RS00920 or IIY_RS20390)
   MetaNetX MNXR81468

10. Transport of Pyruvate Reversible via Proton Symport
   proton [extracellular space] + Pyruvate [extracellular space] <=> proton [cytosol] + Pyruvate [cytosol]

11. N-Acetylisoniazid permease
   N-Acetylisoniazid [cytosol] <=> N-Acetylisoniazid [extracellular space]

12. R acetoin diffusion
   (R)-Acetoin [extracellular space] <=> (R)-Acetoin [cytosol]

13. acetate transporter
   Acetate [extracellular space] <=> Acetate [cytosol]

14. Adenosine Transport Cnt3
   Adenosine [extracellular space] + proton [extracellular space] <=> Adenosine [cytosol] + proton [cytosol]
   MetaNetX MNXR491

15. Adenosylcobalamin transport via ABC system
   Adenosylcobalamin [extracellular space] + ATP [cytosol] + Water [cytosol] => Adenosylcobalamin [cytosol] + ADP [cytosol] + proton [cytosol] + hydrogenphosphate [cytosol]
   Genes: 1053235.3.4017_54.peg or 1053235.3.4684_54.peg
   MetaNetX MNXR79875

16. L-alanyl-L-aspartate transport via ABC system
   L-alanyl-L-aspartate [extracellular space] + ATP [cytosol] + Water [cytosol] => ADP [cytosol] + L-alanyl-L-aspartate [cytosol] + proton [cytosol] + hydrogenphosphate [cytosol]
   Genes: (IIY_RS04755 or IIY_RS28645 or IIY_RS03155) or (IIY_RS04745 or IIY_RS28635 or IIY_RS09655 or IIY_RS03145 or IIY_RS02535) or (IIY_RS03150 or IIY_RS28640 or IIY_RS04750) or (IIY_RS03135 or IIY_RS04765 or IIY_RS28625 or IIY_RS14245 or IIY_RS04735 or IIY_RS28480 or IIY_RS17895 or IIY_RS17890 or IIY_RS08550 or IIY_RS17900 or IIY_RS14070 or IIY_RS07800 or IIY_RS28475)
   MetaNetX MNXR66728

17. L-alanyl-L-glutamine transport via ABC system
   L-alanyl-L-glutamine [extracellular space] + ATP [cytosol] + Water [cytosol] => ADP [cytosol] + L-alanyl-L-glutamine [cytosol] + proton [cytosol] + hydrogenphosphate [cytosol]
   Genes: (IIY_RS03155 or IIY_RS28645 or IIY_RS04755) or (IIY_RS09655 or IIY_RS03145 or IIY_RS28635 or IIY_RS04745 or IIY_RS02535) or (IIY_RS04750 or IIY_RS28640 or IIY_RS03150) or (IIY_RS28480 or IIY_RS17895 or IIY_RS17890 or IIY_RS14070 or IIY_RS28475 or IIY_RS07800 or IIY_RS08550 or IIY_RS17900 or IIY_RS04765 or IIY_RS03135 or IIY_RS04735 or IIY_RS14245 or IIY_RS28625)
   MetaNetX MNXR66733

18. L-alanyl-L-glutamate transport via ABC system
   L-alanyl-L-glutamate [extracellular space] + ATP [cytosol] + Water [cytosol] => ADP [cytosol] + L-alanyl-L-glutamate [cytosol] + proton [cytosol] + hydrogenphosphate [cytosol]
   Genes: (IIY_RS04755 or IIY_RS28645 or IIY_RS03155) or (IIY_RS28635 or IIY_RS04745 or IIY_RS09655 or IIY_RS03145 or IIY_RS02535) or (IIY_RS28640 or IIY_RS03150 or IIY_RS04750) or (IIY_RS17890 or IIY_RS17895 or IIY_RS28480 or IIY_RS28475 or IIY_RS07800 or IIY_RS14070 or IIY_RS08550 or IIY_RS17900 or IIY_RS04765 or IIY_RS03135 or IIY_RS04735 or IIY_RS28625 or IIY_RS14245)
   MetaNetX MNXR27782

19. L-alanylglycine transport via ABC system
   L-alanylglycine [extracellular space] + ATP [cytosol] + Water [cytosol] => ADP [cytosol] + L-alanylglycine [cytosol] + proton [cytosol] + hydrogenphosphate [cytosol]
   Genes: (IIY_RS28645 or IIY_RS03155 or IIY_RS04755) or (IIY_RS02535 or IIY_RS28635 or IIY_RS04745 or IIY_RS03145 or IIY_RS09655) or (IIY_RS04750 or IIY_RS28640 or IIY_RS03150) or (IIY_RS14070 or IIY_RS28475 or IIY_RS07800 or IIY_RS08550 or IIY_RS17900 or IIY_RS17895 or IIY_RS28480 or IIY_RS17890 or IIY_RS04735 or IIY_RS28625 or IIY_RS14245 or IIY_RS04765 or IIY_RS03135)
   MetaNetX MNXR66734

20. L-alanyl-L-histidine transport via ABC system
   L-alanyl-L-histidine [extracellular space] + ATP [cytosol] + Water [cytosol] => ADP [cytosol] + L-alanyl-L-histidine [cytosol] + proton [cytosol] + hydrogenphosphate [cytosol]
   Genes: (IIY_RS03155 or IIY_RS28645 or IIY_RS04755) or (IIY_RS04745 or IIY_RS28635 or IIY_RS09655 or IIY_RS03145 or IIY_RS02535) or (IIY_RS04750 or IIY_RS28640 or IIY_RS03150) or (IIY_RS08550 or IIY_RS17900 or IIY_RS28475 or IIY_RS07800 or IIY_RS14070 or IIY_RS17890 or IIY_RS28480 or IIY_RS17895 or IIY_RS28625 or IIY_RS14245 or IIY_RS04735 or IIY_RS03135 or IIY_RS04765)
   MetaNetX MNXR66735

21. L-alanyl-L-leucine transport via ABC system
   L-alanyl-L-leucine [extracellular space] + ATP [cytosol] + Water [cytosol] => ADP [cytosol] + L-alanyl-L-leucine [cytosol] + proton [cytosol] + hydrogenphosphate [cytosol]
   Genes: (IIY_RS04755 or IIY_RS28645 or IIY_RS03155) or (IIY_RS09655 or IIY_RS03145 or IIY_RS04745 or IIY_RS28635 or IIY_RS02535) or (IIY_RS28640 or IIY_RS03150 or IIY_RS04750) or (IIY_RS08550 or IIY_RS17900 or IIY_RS14070 or IIY_RS07800 or IIY_RS28475 or IIY_RS17895 or IIY_RS28480 or IIY_RS17890 or IIY_RS14245 or IIY_RS28625 or IIY_RS04735 or IIY_RS03135 or IIY_RS04765)
   MetaNetX MNXR66736

22. Transport of Alanine via Pat4
   L-alanine [extracellular space] <=> L-alanine [cytosol]
   Genes: 1053235.3.619.peg

23. L-alanyl-L-threonine transport via ABC system
   L-alanyl-L-threonine [extracellular space] + ATP [cytosol] + Water [cytosol] => ADP [cytosol] + L-alanyl-L-threonine [cytosol] + proton [cytosol] + hydrogenphosphate [cytosol]
   Genes: (IIY_RS28645 or IIY_RS03155 or IIY_RS04755) or (IIY_RS02535 or IIY_RS09655 or IIY_RS03145 or IIY_RS28635 or IIY_RS04745) or (IIY_RS28640 or IIY_RS03150 or IIY_RS04750) or (IIY_RS08550 or IIY_RS17900 or IIY_RS28475 or IIY_RS07800 or IIY_RS14070 or IIY_RS17890 or IIY_RS17895 or IIY_RS28480 or IIY_RS14245 or IIY_RS28625 or IIY_RS04735 or IIY_RS03135 or IIY_RS04765)
   MetaNetX MNXR79909

24. Alanine-Sodium Symporter
   L-alanine [extracellular space] + Sodium [extracellular space] => L-alanine [cytosol] + Sodium [cytosol]
   Genes: IIY_RS25585 or IIY_RS13975 or IIY_RS25580 or IIY_RS01650 or IIY_RS25525
   MetaNetX MNXR95692

25. arbutin transport via PEP:Pyr PTS
   Arbutin [extracellular space] + Phosphoenolpyruvate [cytosol] => Arbutin 6-phosphate [cytosol] + Pyruvate [cytosol]
   Genes: unknown genes and IIY_RS20380 and unknown genes
   MetaNetX MNXR27756

26. L arginine transport in via proton symport
   L-arginine [extracellular space] + proton [extracellular space] => L-arginine [cytosol] + proton [cytosol]
   Genes: IIY_RS01680 or IIY_RS01970 or IIY_RS00880 or IIY_RS14740
   MetaNetX MNXR786

27. Y+Lat2 Utilized Transport
   L-arginine [extracellular space] + Ornithine [cytosol] <=> L-arginine [cytosol] + Ornithine [extracellular space]
   Genes: 1053235.3.355.peg or 1053235.3.556.peg or 1053235.3.927.peg
   MetaNetX MNXR30738

28. arsenobetaine transport in via ABC system
   Arsenobetaine [extracellular space] + ATP [cytosol] + Water [cytosol] => ADP [cytosol] + Arsenobetaine [cytosol] + proton [cytosol] + hydrogenphosphate [cytosol]
   Genes: (IIY_RS13775 or IIY_RS09705) and (IIY_RS09710 or IIY_RS13780) and (IIY_RS13770 or IIY_RS09710)
   MetaNetX MNXR79898

29. arsenobetaine transport in via proton symport
   Arsenobetaine [extracellular space] + proton [extracellular space] <=> Arsenobetaine [cytosol] + proton [cytosol]
   Genes: IIY_RS26340 or IIY_RS01245
   MetaNetX MNXR79899

30. L-asparagine reversible transport via proton symport
   L-asparagine [extracellular space] + proton [extracellular space] <=> L-asparagine [cytosol] + proton [cytosol]
   MetaNetX MNXR849

31. arsenite transport via diffusion
   arsenite [extracellular space] <=> arsenite [cytosol]
   Genes: IIY_RS24800 or IIY_RS26275 or IIY_RS17175
   MetaNetX MNXR854

32. Arsenate transport via permease
   arsenate [extracellular space] <=> arsenate [cytosol]
   Genes: IIY_RS24800 or IIY_RS26275 or IIY_RS17175
   MetaNetX MNXR66725

33. L-aspartate reversible transport via proton symport
   L-aspartate [extracellular space] + proton [extracellular space] <=> L-aspartate [cytosol] + proton [cytosol]
   Genes: IIY_RS07510 or IIY_RS05965
   MetaNetX MNXR873

34. Transport of (R)-3-hydroxybutanoate [extraorganism-cytosol](passive)
   (R)-3-hydroxybutyrate [extracellular space] <=> (R)-3-hydroxybutyrate [cytosol]
   Genes: IIY_RS09420
   MetaNetX MNXR29431

35. R R butanediol transport inout via diffusion reversible
   R R 2 3 Butanediol [cytosol] <=> R R 2 3 Butanediol [extracellular space]

36. Biotin transport via ABC system
   ATP [cytosol] + Biotin [extracellular space] + Water [cytosol] => ADP [cytosol] + Biotin [cytosol] + proton [cytosol] + hydrogenphosphate [cytosol]
   Genes: 1053235.3.3906_16.peg or 1053235.3.5222_16.peg
   MetaNetX MNXR27598

37. butanesulfonate transport via ABC system
   ATP [cytosol] + butanesulfonate [extracellular space] + Water [cytosol] => ADP [cytosol] + butanesulfonate [cytosol] + proton [cytosol] + hydrogenphosphate [cytosol]
   Genes: IIY_RS14430 and IIY_RS14435 and IIY_RS14425
   MetaNetX MNXR55116

38. Butyrate Transport via Proton Symport, Reversible
   Butyrate [extracellular space] + proton [extracellular space] <=> Butyrate [cytosol] + proton [cytosol]
   Genes: IIY_RS16395
   MetaNetX MNXR96353

39. Benzamide transport via proton symport
   Benzamide [extracellular space] + proton [extracellular space] <=> Benzamide [cytosol] + proton [cytosol]

40. beta-glucuronidase reaction product export Benzoate
   benzoate [cytosol] => benzoate [extracellular space]

41. Calcium transport via proton antiport, irreversible
   calcium(2+) [extracellular space] + proton [cytosol] => calcium(2+) [cytosol] + proton [extracellular space]
   Genes: IIY_RS00820 or WP_000482139.1
   MetaNetX MNXR1036

42. cadmium transport out via ABC system, EC 3.6.3.3, 3.6.3.46
   ATP [cytosol] + Cadmium [cytosol] + Water [cytosol] => ADP [cytosol] + Cadmium [extracellular space] + proton [cytosol] + hydrogenphosphate [cytosol]
   Genes: IIY_RS18655 or IIY_RS10930 or IIY_RS00775 or IIY_RS10845
   MetaNetX MNXR19981

43. cadmium transport out via antiport, reversible
   Cadmium [cytosol] + proton [extracellular space] + potassium [extracellular space] <=> Cadmium [extracellular space] + proton [cytosol] + potassium [cytosol]
   Genes: IIY_RS07310
   MetaNetX MNXR79902

44. potassium transport via uniport reversible (facilitated diffusion)
   potassium [extracellular space] <=> potassium [cytosol]
   MetaNetX MNXR3189

45. potassium proton antiporter irreversible
   proton [extracellular space] + potassium [cytosol] => proton [cytosol] + potassium [extracellular space]
   Genes: IIY_RS05340 or IIY_RS20015

46. H+/K+ Gastric/Non-Gastric P-ATPase And ABC ATPase, EC 3.6.3.10, 3.6.3.12
   ATP [cytosol] + Water [cytosol] + potassium [extracellular space] => ADP [cytosol] + proton [extracellular space] + potassium [cytosol] + hydrogenphosphate [cytosol]
   Genes: IIY_RS02215 or IIY_RS02210 or IIY_RS02220
   MetaNetX MNXR100657

47. Zinc transport out via antiport
   proton [extracellular space] + potassium [extracellular space] + Zinc [cytosol] <=> proton [cytosol] + potassium [cytosol] + Zinc [extracellular space]
   Genes: IIY_RS07310
   MetaNetX MNXR27629

48. zinc transport via ABC system, EC 3.6.3.5
   ATP [cytosol] + Water [cytosol] + Zinc [extracellular space] => ADP [cytosol] + proton [cytosol] + hydrogenphosphate [cytosol] + Zinc [cytosol]
   Genes: IIY_RS08520 and IIY_RS21590 and IIY_RS21585
   MetaNetX MNXR5385

49. cellobiose transport via PEPPyr PTS
   cellobiose [extracellular space] + Phosphoenolpyruvate [cytosol] => 6-Phospho-beta-D-glucosyl-(1,4)-D-glucose [cytosol] + Pyruvate [cytosol]
   Genes: ((IIY_RS02485 or IIY_RS26195 or IIY_RS26220) and (IIY_RS02475 or IIY_RS26215 or IIY_RS26190)) or (IIY_RS26200 or IIY_RS02480 or IIY_RS26225)
   MetaNetX MNXR66727

50. L-cysteinylglycine transport via ABC system
   ATP [cytosol] + L-cysteinylglycine [extracellular space] + Water [cytosol] => ADP [cytosol] + L-cysteinylglycine [cytosol] + proton [cytosol] + hydrogenphosphate [cytosol]
   Genes: (IIY_RS04755 or IIY_RS28645 or IIY_RS03155) or (IIY_RS03145 or IIY_RS09655 or IIY_RS28635 or IIY_RS04745 or IIY_RS02535) or (IIY_RS03150 or IIY_RS28640 or IIY_RS04750) or (IIY_RS04735 or IIY_RS14245 or IIY_RS28625 or IIY_RS04765 or IIY_RS03135 or IIY_RS14070 or IIY_RS28475 or IIY_RS07800 or IIY_RS08550 or IIY_RS17900 or IIY_RS17895 or IIY_RS28480 or IIY_RS17890)
   MetaNetX MNXR1130

51. choline transport via proton symport, reversible
   Choline [extracellular space] + proton [extracellular space] <=> Choline [cytosol] + proton [cytosol]
   Genes: IIY_RS27375
   MetaNetX MNXR1146

52. citrate transport in via proton symport
   Citrate [extracellular space] + proton [extracellular space] => Citrate [cytosol] + proton [cytosol]

53. CO2 Transporter via Diffusion
   Carbon dioxide [extracellular space] <=> Carbon dioxide [cytosol]
   MetaNetX MNXR96810

54. cobalt transport in/out via permease (no H+)
   Co2+ [cytosol] <=> Co2+ [extracellular space]
   Genes: WP_002000765.1 or IIY_RS15605 or IIY_RS08595 or IIY_RS20575
   MetaNetX MNXR82021

55. Crotono-betaine ABC transport
   ATP [cytosol] + crotonobetaine [extracellular space] + Water [cytosol] => ADP [cytosol] + crotonobetaine [cytosol] + proton [cytosol] + hydrogenphosphate [cytosol]
   Genes: (IIY_RS09710 or IIY_RS13770) and (IIY_RS13780 or IIY_RS09710) and (IIY_RS09705 or IIY_RS13775)
   MetaNetX MNXR1315

56. L-cysteine reversible transport via proton symport
   L-cysteine [extracellular space] + proton [extracellular space] <=> L-cysteine [cytosol] + proton [cytosol]

57. D-Alanine Transport via Proton Symport
   D-alanine [extracellular space] + proton [extracellular space] <=> D-alanine [cytosol] + proton [cytosol]
   Genes: IIY_RS01915 or (unknown gene and IIY_RS01915)
   MetaNetX MNXR97135

58. Dextrin uptake via ABC transporter
   ATP [cytosol] + Dextrin [extracellular space] + Water [cytosol] => ADP [cytosol] + Dextrin [cytosol] + proton [cytosol] + hydrogenphosphate [cytosol]

59. Gemcitabine (2,2-difluorodeoxycytidine) Purine nucleoside ABC transporter
   ATP [cytosol] + Gemcitabine [extracellular space] + Water [cytosol] => ADP [cytosol] + Gemcitabine [cytosol] + proton [cytosol] + hydrogenphosphate [cytosol]

60. 2,2-Difluorodeoxyuridine export
   2,2-Difluorodeoxyuridine [cytosol] => 2,2-Difluorodeoxyuridine [extracellular space]

61. Deoxyribose transport via ABC system
   ATP [cytosol] + 2-deoxy-D-ribose [extracellular space] + Water [cytosol] => ADP [cytosol] + 2-deoxy-D-ribose [cytosol] + proton [cytosol] + hydrogenphosphate [cytosol]
   Genes: IIY_RS01785 and IIY_RS01770 and IIY_RS01780 and IIY_RS01775
   MetaNetX MNXR53371

62. d_Serine transport via proton symport
   proton [extracellular space] + D-serine [extracellular space] <=> proton [cytosol] + D-serine [cytosol]
   Genes: IIY_RS01915
   MetaNetX MNXR1803

63. D-Lactate Transport via Proton Symport
   proton [extracellular space] + D-lactate [extracellular space] <=> proton [cytosol] + D-lactate [cytosol]
   MetaNetX MNXR97838

64. ethanesulfonate transport via ABC system
   ATP [cytosol] + ethanesulfonate [extracellular space] + Water [cytosol] => ADP [cytosol] + ethanesulfonate [cytosol] + proton [cytosol] + hydrogenphosphate [cytosol]
   Genes: IIY_RS14435 and IIY_RS14430 and IIY_RS14425
   MetaNetX MNXR68817

65. ethanol reversible transport via proton symport
   Ethanol [extracellular space] + proton [extracellular space] <=> Ethanol [cytosol] + proton [cytosol]

66. 5-fluorocytosine transport via Faciliated Diffusion
   5-Fluorocytosine [extracellular space] <=> 5-Fluorocytosine [cytosol]
   Genes: 1053235.3.4808.peg

67. iron (II) transport via ABC system
   ATP [cytosol] + Fe2+ [extracellular space] + Water [cytosol] => ADP [cytosol] + Fe2+ [cytosol] + proton [cytosol] + hydrogenphosphate [cytosol]
   Genes: IIY_RS24260 or IIY_RS02020 or IIY_RS02015
   MetaNetX MNXR2211

68. iron (III) transport via ABC system, EC 3.6.3.30
   ATP [cytosol] + Fe3+ [extracellular space] + Water [cytosol] => ADP [cytosol] + Fe3+ [cytosol] + proton [cytosol] + hydrogenphosphate [cytosol]
   MetaNetX MNXR2227

69. Ferrichrome transport via ABC module
   ATP [cytosol] + Ferrichrome [extracellular space] + Water [cytosol] => ADP [cytosol] + Ferrichrome [cytosol] + proton [cytosol] + hydrogenphosphate [cytosol]
   Genes: unknown genes and (IIY_RS27075 or IIY_RS17195 or IIY_RS00425) and unknown gene
   MetaNetX MNXR2233

70. iron (III) dicitrate transport via ABC system
   ATP [cytosol] + 2 Citrate [extracellular space] + Fe3+ [extracellular space] + Water [cytosol] => ADP [cytosol] + 2 Citrate [cytosol] + Fe3+ [cytosol] + proton [cytosol] + hydrogenphosphate [cytosol]
   Genes: IIY_RS09585 or IIY_RS17190
   MetaNetX MNXR2236

71. Folate Transport by ABCa11
   ATP [cytosol] + Folate [cytosol] + Water [cytosol] => ADP [cytosol] + Folate [extracellular space] + proton [cytosol] + hydrogenphosphate [cytosol]
   Genes: 1053235.3.130_27.peg or 1053235.3.131_27.peg or 1053235.3.132_26.peg

72. formate transport in via proton symport
   Formate [extracellular space] + proton [extracellular space] <=> Formate [cytosol] + proton [cytosol]
   Genes: IIY_RS18640 or IIY_RS17805
   MetaNetX MNXR2278

73. D-fructose transport via PEP:Pyr PTS
   D-Fructose [extracellular space] + Phosphoenolpyruvate [cytosol] => D-Fructose 1-phosphate [cytosol] + Pyruvate [cytosol]
   Genes: IIY_RS18590 and unknown gene and IIY_RS20380 and IIY_RS18590 and IIY_RS18590
   MetaNetX MNXR82881

74. Transport of D-Fructose via Uniport
   D-Fructose [extracellular space] <=> D-Fructose [cytosol]
   MetaNetX MNXR99663

75. Galactitol transport via PEP:Pyr PTS
   galactitol [extracellular space] + Phosphoenolpyruvate [cytosol] => Galactitol 1-phosphate [cytosol] + Pyruvate [cytosol]
   Genes: unknown gene and IIY_RS20380 and unknown genes
   MetaNetX MNXR2532

76. D-glucosamine transport via PEP:Pyr PTS
   D-Glucosamine [extracellular space] + Phosphoenolpyruvate [cytosol] => D-Glucosamine 6-phosphate [cytosol] + Pyruvate [cytosol]
   Genes: IIY_RS20380 and unknown gene
   MetaNetX MNXR2545

77. gbbtn[c] ABC transport
   ATP [cytosol] + gamma-butyrobetaine [extracellular space] + Water [cytosol] => ADP [cytosol] + gamma-butyrobetaine [cytosol] + proton [cytosol] + hydrogenphosphate [cytosol]
   Genes: (IIY_RS09710 or IIY_RS13780) and (IIY_RS09710 or IIY_RS13770) and (IIY_RS09705 or IIY_RS13775)
   MetaNetX MNXR93926

78. Glycoaldehydye reversible transport
   glycolaldehyde [extracellular space] <=> glycolaldehyde [cytosol]
   MetaNetX MNXR2566

79. D-gluconate transport via proton symport, reversible
   D-gluconate [extracellular space] + proton [extracellular space] <=> D-gluconate [cytosol] + proton [cytosol]
   Genes: IIY_RS09670
   MetaNetX MNXR2667

80. D-glucose transport via ABC system, EC 3.6.3.17
   ATP [cytosol] + D-glucose [extracellular space] + Water [cytosol] => ADP [cytosol] + D-glucose [cytosol] + proton [cytosol] + hydrogenphosphate [cytosol]
   MetaNetX MNXR93922

81. D-glucose transport via PEP:Pyr PTS
   D-glucose [extracellular space] + Phosphoenolpyruvate [cytosol] => D-Glucose 6-phosphate [cytosol] + Pyruvate [cytosol]
   Genes: (unknown gene and IIY_RS26760 and unknown gene) or (IIY_RS20380 and IIY_RS26760 and unknown genes or (IIY_RS00585 and IIY_RS00585)
   MetaNetX MNXR93928

82. Transport of L-Glutamine  via Sodium Symport, Reversible
   L-glutamine [extracellular space] + Sodium [extracellular space] => L-glutamine [cytosol] + Sodium [cytosol]
   Genes: IIY_RS15550
   MetaNetX MNXR100261

83. L-glutamate transport via proton symport, reversible
   L-glutamate [extracellular space] + proton [extracellular space] <=> L-glutamate [cytosol] + proton [cytosol]
   Genes: IIY_RS05740 or (IIY_RS05965 or IIY_RS07510)
   MetaNetX MNXR31615

84. Glycyl-L-asparagine transport via ABC system
   ATP [cytosol] + Glycyl-L-asparagine [extracellular space] + Water [cytosol] => ADP [cytosol] + Glycyl-L-asparagine [cytosol] + proton [cytosol] + hydrogenphosphate [cytosol]
   Genes: (IIY_RS03155 or IIY_RS28645 or IIY_RS04755) or (IIY_RS09655 or IIY_RS03145 or IIY_RS28635 or IIY_RS04745 or IIY_RS02535) or (IIY_RS04750 or IIY_RS03150 or IIY_RS28640) or (IIY_RS03135 or IIY_RS04765 or IIY_RS28625 or IIY_RS14245 or IIY_RS04735 or IIY_RS17890 or IIY_RS17895 or IIY_RS28480 or IIY_RS08550 or IIY_RS17900 or IIY_RS07800 or IIY_RS28475 or IIY_RS14070)
   MetaNetX MNXR66738

85. Glycyl-L-aspartate transport via ABC system
   ATP [cytosol] + Glycyl-L-aspartate [extracellular space] + Water [cytosol] => ADP [cytosol] + Glycyl-L-aspartate [cytosol] + proton [cytosol] + hydrogenphosphate [cytosol]
   Genes: (IIY_RS04755 or IIY_RS03155 or IIY_RS28645) or (IIY_RS02535 or IIY_RS09655 or IIY_RS03145 or IIY_RS04745 or IIY_RS28635) or (IIY_RS04750 or IIY_RS03150 or IIY_RS28640) or (IIY_RS07800 or IIY_RS28475 or IIY_RS14070 or IIY_RS08550 or IIY_RS17900 or IIY_RS17890 or IIY_RS17895 or IIY_RS28480 or IIY_RS04735 or IIY_RS14245 or IIY_RS28625 or IIY_RS04765 or IIY_RS03135)
   MetaNetX MNXR66732

86. Glycine betaine transport via ABC system
   ATP [cytosol] + glycine betaine [extracellular space] + Water [cytosol] => ADP [cytosol] + glycine betaine [cytosol] + proton [cytosol] + hydrogenphosphate [cytosol]
   Genes: ((IIY_RS09710 or IIY_RS13780) and (IIY_RS09710 or IIY_RS13770) and (IIY_RS13775 or IIY_RS09705)) or (IIY_RS09705 or IIY_RS13775)
   MetaNetX MNXR2744

87. Glycine betaine transport via proton symport, reversible
   glycine betaine [extracellular space] + proton [extracellular space] <=> glycine betaine [cytosol] + proton [cytosol]
   Genes: IIY_RS01245 or IIY_RS26340
   MetaNetX MNXR2745

88. sn-Glycerol 3-phosphate transport via ABC system, EC 3.6.3.20
   ATP [cytosol] + Glycerol 3-phosphate [extracellular space] + Water [cytosol] => ADP [cytosol] + Glycerol 3-phosphate [cytosol] + proton [cytosol] + hydrogenphosphate [cytosol]
   Genes: IIY_RS01310 or IIY_RS01325 or IIY_RS01320 or IIY_RS01315
   MetaNetX MNXR2750

89. glycerol-3-phosphate transport in via proton symport irreversible
   Glycerol 3-phosphate [extracellular space] + proton [extracellular space] => Glycerol 3-phosphate [cytosol] + proton [cytosol]
   Genes: WP_000466384.1 or IIY_RS01745

90. Gly-Cys ABC transporter
   ATP [cytosol] + Gly-Cys [extracellular space] + Water [cytosol] => ADP [cytosol] + Gly-Cys [cytosol] + proton [cytosol] + hydrogenphosphate [cytosol]
   Genes: (IIY_RS03155 or IIY_RS28645 or IIY_RS04755) or (IIY_RS02535 or IIY_RS28635 or IIY_RS04745 or IIY_RS09655 or IIY_RS03145) or (IIY_RS28640 or IIY_RS03150 or IIY_RS04750) or (IIY_RS17890 or IIY_RS28480 or IIY_RS17895 or IIY_RS08550 or IIY_RS17900 or IIY_RS07800 or IIY_RS28475 or IIY_RS14070 or IIY_RS03135 or IIY_RS04765 or IIY_RS28625 or IIY_RS14245 or IIY_RS04735)
   MetaNetX MNXR29608

91. Glycerol Transport via Channel
   Glycerol [cytosol] <=> Glycerol [extracellular space]
   Genes: IIY_RS04030
   MetaNetX MNXR100343

92. Glycyl-L-glutamine transport via ABC system
   ATP [cytosol] + Glycyl-L-glutamine [extracellular space] + Water [cytosol] => ADP [cytosol] + Glycyl-L-glutamine [cytosol] + proton [cytosol] + hydrogenphosphate [cytosol]
   Genes: (IIY_RS28645 or IIY_RS03155 or IIY_RS04755) or (IIY_RS03145 or IIY_RS09655 or IIY_RS04745 or IIY_RS28635 or IIY_RS02535) or (IIY_RS28640 or IIY_RS03150 or IIY_RS04750) or (IIY_RS04765 or IIY_RS03135 or IIY_RS04735 or IIY_RS14245 or IIY_RS28625 or IIY_RS17890 or IIY_RS28480 or IIY_RS17895 or IIY_RS07800 or IIY_RS28475 or IIY_RS14070 or IIY_RS08550 or IIY_RS17900)
   MetaNetX MNXR66739

93. Glycyl-L-glutamate transport via ABC system
   ATP [cytosol] + Glycyl-L-glutamate [extracellular space] + Water [cytosol] => ADP [cytosol] + Glycyl-L-glutamate [cytosol] + proton [cytosol] + hydrogenphosphate [cytosol]
   Genes: (IIY_RS28645 or IIY_RS03155 or IIY_RS04755) or (IIY_RS02535 or IIY_RS09655 or IIY_RS03145 or IIY_RS04745 or IIY_RS28635) or (IIY_RS04750 or IIY_RS28640 or IIY_RS03150) or (IIY_RS17895 or IIY_RS28480 or IIY_RS17890 or IIY_RS08550 or IIY_RS17900 or IIY_RS14070 or IIY_RS07800 or IIY_RS28475 or IIY_RS03135 or IIY_RS04765 or IIY_RS28625 or IIY_RS14245 or IIY_RS04735)
   MetaNetX MNXR66729

Subsystem: Transport, extracellular